A KEGG organism pathway
Organism: Helicobacter pylori India7 (Prokaryotes > Bacteria > Campylobacterota > Helicobacter)
Projected from a reference pathway through KEGG orthologs, so not all of it need apply to this organism.

Reactions:
  3-Oxohexanoyl-CoA <=> Butanoyl-CoA + Acetyl-CoA. Acetyl-CoA + Butanoyl-CoA <=> CoA + 3-Oxohexanoyl-CoA (R01177, EC 2.3.1.9). Catalysed by acetyl-CoA C-acetyltransferase: HPIN_03195.
  Acetoacetyl-CoA <=> Acetyl-CoA. 2 Acetyl-CoA <=> CoA + Acetoacetyl-CoA (R00238, EC 2.3.1.9). Catalysed by acetyl-CoA C-acetyltransferase: HPIN_03195.

This pathway is Fatty acid degradation - Helicobacter pylori India7.
KEGG pathway hpn00071
Class: Metabolism > Lipid metabolism
